Vitamin B6 metabolism - Calothrix sp. 336/3
KEGG pathway calh00750
Organism: Calothrix sp. 336/3 (Prokaryotes > Bacteria > Cyanobacteriota > Calothrix)
Projected from a reference pathway through KEGG orthologs, so not all of it need apply to this organism.
Class: Metabolism > Metabolism of cofactors and vitamins

Reactions:
* 2-Oxo-3-hydroxy-4-phosphobutanoate <=> O-Phospho-4-hydroxy-L-threonine. O-Phospho-4-hydroxy-L-threonine + 2-Oxoglutarate <=> 2-Oxo-3-hydroxy-4-phosphobutanoate + L-Glutamate (R05085, EC 2.6.1.52). Catalysed by phosphoserine aminotransferase: IJ00_05050.
* 3-Amino-2-oxopropyl phosphate => Pyridoxine phosphate. 3-Amino-2-oxopropyl phosphate + 1-Deoxy-D-xylulose 5-phosphate <=> Pyridoxine phosphate + Orthophosphate + 2 H2O (R05838, EC 2.6.99.2). Catalysed by pyridoxine 5-phosphate synthase: IJ00_00055.
* Pyridoxine phosphate => Pyridoxal phosphate. Pyridoxine phosphate + Oxygen <=> Hydrogen peroxide + Pyridoxal phosphate (R00278, EC 1.4.3.5). Catalysed by pyridoxamine 5'-phosphate oxidase: IJ00_15615, IJ00_22040.
* O-Phospho-4-hydroxy-L-threonine => 4-Hydroxy-L-threonine. O-Phospho-4-hydroxy-L-threonine + H2O <=> 4-Hydroxy-L-threonine + Orthophosphate (R05086, EC 4.2.3.1). Catalysed by threonine synthase: IJ00_02660, IJ00_05375.
* Pyridoxine <=> Pyridoxal. Pyridoxine + NADP+ <=> Pyridoxal + NADPH + H+ (R01708, EC 1.1.1.65). Catalysed by pyridoxine 4-dehydrogenase: IJ00_21080.
* Pyridoxine <=> Pyridoxal. Pyridoxine + Oxygen <=> Pyridoxal + Hydrogen peroxide (R01711, EC 1.4.3.5). Catalysed by pyridoxamine 5'-phosphate oxidase: IJ00_15615, IJ00_22040.
* Pyridoxamine phosphate => Pyridoxal phosphate. Pyridoxamine phosphate + H2O + Oxygen <=> Pyridoxal phosphate + Ammonia + Hydrogen peroxide (R00277, EC 1.4.3.5). Catalysed by pyridoxamine 5'-phosphate oxidase: IJ00_15615, IJ00_22040.
* Pyridoxamine <=> Pyridoxal. Pyridoxamine + H2O + Oxygen <=> Pyridoxal + Ammonia + Hydrogen peroxide (R01710, EC 1.4.3.5). Catalysed by pyridoxamine 5'-phosphate oxidase: IJ00_15615, IJ00_22040.
